BPE_RA8 (Devlin-Moyer/macaw): folate transformations II
Organism: an organism or community that the file does not name
9 reactions and 9 genes.

reaction | equation | compartment | EC | gene rule | PMID
HOMOCYSMETB12-RXN: methionine synthase;cob(I)alamin-dependent methionine synthase | 5-METHYL-THF-GLU-N + L-homocysteine -> L-methionine + H4PteGlun | system | 2.1.1.13 | BP3594 | -
GLYOHMETRANS-RXN: 5,10-methylenetetrahydrofolate:glycine hydroxymethyltransferase;serine hydroxymethyltransferase | L-serine + H4PteGlun <-> glycine + (-)CH2H4folate + H2O | system | 2.1.2.1 | BP2952 | -
GCVMULTI-RXN: glycine cleavage complex;glycine decarboxylase;gcv system | glycine + NAD+ + H4PteGlun <-> ammonium + CO2 + (-)CH2H4folate + NADH | system | - | BP0195 or BP0197 | -
METHYLENETHFDEHYDROG-NADP-RXN: 5,10-methylenetetrahydrofolate:NADP+ oxidoreductase;methylenetetrahydrofolate dehydrogenase;NADP-dependent methylenetetrahydrofolate dehydrogenase;NADP-dependent methylene tetrahydrofolate dehydrogenase;NADP+-dependent methylenetetrahydrofolate dehydrogenase | (-)CH2H4folate + NADP+ <-> 5-10-METHENYL-THF-GLU-N + NADPH | system | 1.5.1.5 | BP0990 or BP2522 | -
RXN-6321: 5,10-methenyltetrahydrofolate hydrolase | 5-10-METHENYL-THF-GLU-N + H2O -> N5-Formyl-THF-Glu-N + H+ | system | - | BP2952 | -
METHENYLTHFCYCLOHYDRO-RXN: 5,10-methenyl-tetrahydropteroyl-[gamma-Glu] 5-hydrolase (decyclizing);methenyl tetrahydrofolate cyclohydrolase;5,10-methenyltetrahydrofolate 5-hydrolase (decyclizing);methenyltetrahydrofolate cyclohydrolase | 5-10-METHENYL-THF-GLU-N + H2O <-> FORMYL-THF-GLU-N + H+ | system | 3.5.4.9 | BP0990 or BP2522 | -
1.5.1.20-RXN: 5,10-methylenetetrahydrofolate reductase;methylene tetrahydrofolate reductase | (-)CH2H4folate + NADH + H+ -> 5-METHYL-THF-GLU-N + NAD+ | system | 1.5.1.20 | BP3066 | -
THYMIDYLATESYN-RXN: thymidylate synthase;dTMP synthase;5,10-methylenetetrahydrofolate:dUMP C-methyltransferase | dUMP + (-)CH2H4folate -> DIHYDROFOLATE-GLU-N + dTMP | system | 2.1.1.45 | BP3154 | -
DIHYDROFOLATEREDUCT-RXN: dihydrofolate reductase | DIHYDROFOLATE-GLU-N + NADPH + H+ -> NADP+ + H4PteGlun | system | 1.5.1.3 | BP3155 | -